Vitamin A metabolism in Homo sapiens
Subsystem of ecModel (SysBioChalmers/EnzymeConstrained_humanModels), a genome-scale metabolic model of Homo sapiens. It holds 10 reactions and 5 genes.

reaction | equation | compartment | EC | gene rule | PMID
RETH2: Retinyl Ester Hydrolase (11-Cis) | fatty acid-retinol pool + H2O → 11-cis-retinol + H+ + R Total 2 Position | cytosol | - | - | -
RE1905C: RE1905 | 11-cis-retinal + H+ + NADPH + O2 → 4-OH-9-cis-retinal + H2O + NADP+ | cytosol | 2.5.1.18 | - | -
arm_RDH2a: Retinol Dehydrogenase (9-Cis, NADPH) (arm) | 9-cis-retinol + NADP+ → pmet_RDH2a | cytosol | - | RDH11 or RDH13 or SDR16C5 or RDH14 | -
RDH2aNo1: Retinol Dehydrogenase (9-Cis, NADPH) (No1) | 0.15432 prot_Q8TC12 [extracellular] + pmet_RDH2a [cytosol] → 9-cis-retinal [cytosol] + H+ [cytosol] + NADPH [cytosol] | several | - | RDH11 | -
RE1906C: RE1906 | 9-cis-retinal + H+ + NADPH + O2 → 4-OH-retinal + H2O + NADP+ | cytosol | 2.5.1.18 | - | -
RDH2aNo2: Retinol Dehydrogenase (9-Cis, NADPH) (No2) | 1.1067e-06 prot_Q8NBN7 [extracellular] + pmet_RDH2a [cytosol] → 9-cis-retinal [cytosol] + H+ [cytosol] + NADPH [cytosol] | several | - | RDH13 | -
RDH2aNo3: Retinol Dehydrogenase (9-Cis, NADPH) (No3) | 0.013889 prot_Q8N3Y7 [extracellular] + pmet_RDH2a [cytosol] → 9-cis-retinal [cytosol] + H+ [cytosol] + NADPH [cytosol] | several | - | SDR16C5 | -
RDH2aNo4: Retinol Dehydrogenase (9-Cis, NADPH) (No4) | 1.1067e-06 prot_Q9HBH5 [extracellular] + pmet_RDH2a [cytosol] → 9-cis-retinal [cytosol] + H+ [cytosol] + NADPH [cytosol] | several | - | RDH14 | -
RETFA: Retinol Acyltransferase | retinol + R Total 2 Coenzyme A → CoA + Fatty Acid Retinol | cytosol | 2.3.1.76 | - | -
RETHNo1: Retinyl Ester Hydrolase (No1) | H2O [cytosol] + Fatty Acid Retinol [cytosol] + 3.1095e-08 prot_P41247 [extracellular] → H+ [cytosol] + retinol [cytosol] + R Total 2 Position [cytosol] | several | - | PNPLA4 | -